One subsystem of SRR9220414.asm1 (Gibbons-Lab/2021_microbiome_course_data), a genome-scale metabolic model of an organism or community that the file does not name: 3 reactions and 2 genes.
The model file names no subsystems; reactions are grouped by the subsystem or pathway that their identifiers have in BiGG, VMH, KEGG or MetaCyc, so a group may be only a fragment of its pathway.

reaction | equation | compartment | EC | gene rule | PMID
FUCpts | L-fuculose [extracellular space] + Phosphoenolpyruvate [cytosol] -> L-Fuculose 1-phosphate [cytosol] + Pyruvate [cytosol] | several | - | - | -
GLCADpts | Alpha D-glucose [extracellular space] + Phosphoenolpyruvate [cytosol] -> Alpha-D-glucose 6 phosphate [cytosol] + Pyruvate [cytosol] | several | - | k141_16_51 | -
D-sorbitol transport via PEP:Pyr PTS | Phosphoenolpyruvate [cytosol] + D-Sorbitol [extracellular space] -> Pyruvate [cytosol] + D-Sorbitol 6-phosphate [cytosol] | several | - | k141_1_10 | -

Genes: k141_16_51, k141_1_10

Subsystem: PEP-dependent transporter